One subsystem of Gut microbiome atlas model msp_0222, a genome-scale metabolic model of [Clostridium] sp. CAG:354 28 25 (metagenomic species pangenome msp_0222): 6 reactions.
The model file names no subsystems; reactions are grouped by the subsystem or pathway that their identifiers have in BiGG, VMH, KEGG or MetaCyc, so a group may be only a fragment of its pathway.

1. rxn03258, EC 2.1.1.6
   S-Adenosyl-L-methionine + 2-Hydroxyestrone => S-Adenosyl-homocysteine + H+ + 2-Methoxyestrone  (cytosol)

2. rxn03260, EC 2.1.1.-
   S-Adenosyl-L-methionine + 2-OH-Estradiol => S-Adenosyl-homocysteine + H+ + 2-Methoxyestradiol-17beta  (cytosol)

3. Cortolone:NAD+ oxidoreductase, EC 1.1.1.53
   NADH + H+ + Urocortisone => NAD + Cortolone  (cytosol)

4. Cortol:NAD+ oxidoreductase, EC 1.1.1.53
   NADH + H+ + Urocortisol => NAD + Cortol  (cytosol)

5. 3alpha,20alpha,21-Trihydroxy-5beta-pregnane-11-one:NAD+, EC 1.1.1.53
   NADH + H+ + 5beta-Pregnane-3alpha,21-diol-11,20-dione => NAD + 3alpha,20alpha,21-Trihydroxy-5beta-pregnane-11-one  (cytosol)

6. Pregnanediol:NAD+ oxidoreductase, EC 1.1.1.53
   NADH + H+ + 3alpha-Hydroxy-5beta-pregnane-20-one => NAD + Diol  (cytosol)

Subsystem: Steroid hormone biosynthesis